AGORA2 Salmonella enterica subsp enterica serovar Newport str SL317, a genome-scale metabolic model of Salmonella enterica subsp enterica serovar Newport str SL317: subsystems with one or two reactions

Chlorocyclohexane and chlorobenzene degradation
- 2-Chloro-cis,cis-muconate + proton <-> Hydrochloric Acid + trans-4-Carboxymethylenebut-2-en-4-olide in the cytosol. 2-chloro-2,5-dihydro-5-oxofuran-2-acetate lyase (decyclizing), encoded by WP_001129708.1.
- 2-Chloro-2,5-dihydro-5-oxofuran-2-acetate <-> 3-Chloro-cis,cis-muconate + proton in the cytosol. (2R)-2-chloro-2,5-dihydro-5-oxofuran-2-acetate lyase (ring-opening), encoded by WP_001129708.1.

Toluene degradation
- (Hydroxymethylphenyl)succinyl-CoA + Nicotinamide adenine dinucleotide <-> Benzoylsuccinyl-CoA + proton + Nicotinamide adenine dinucleotide - reduced in the cytosol. (3S)-3-Hydroxyacyl-CoA:NAD+ oxidoreductase, encoded by SNSL317_RS28070 or SNSL317_RS21595.
- 4-Methylmuconolactone <-> 3-Methylmuconolactone in the cytosol. 4-Carboxymethyl-4-methylbut-2-en-1,4-olide methylmutase, encoded by WP_000098736.1.

Carbon fixation pathways in prokaryotes
- 3-hydroxypropanoyl-CoA(4-) <-> Water + acryloyl-CoA(4-) in the cytosol. 3-Hydroxypropionyl-CoA hydro-lyase, encoded by (SNSL317_RS28070 or SNSL317_RS21595) or (WP_001069113.1 or SNSL317_RS08765).

alpha-Linolenic acid metabolism
- 8-[(1R,2R)-3-Oxo-2-{(Z)-pent-2-enyl}cyclopentyl]octanoate + Nicotinamide adenine dinucleotide phosphate <-> 9(S),13(S)-12-Oxo-PDA + proton + Nicotinamide adenine dinucleotide phosphate - reduced in the cytosol. 8-[(1R,2R)-3-oxo-2-{(Z)-pent-2-enyl}cyclopentyl]octanoate:NADP+ 4-oxidoreductase, encoded by WP_000814345.1.

Glycine, serine and threonine metabolism
- 2-Aminobut-2-enoate + Water <-> 2-Oxobutanoate + Ammonium in the cytosol. 2-Aminobut-2-enoate aminohydrolase (spontaneous), encoded by SNSL317_RS08450.

Phosphonate and phosphinate metabolism
- (2-Aminoethyl)phosphonate + Pyruvate -> L-alanine + Phosphonoacetaldehyde in the cytosol. 2 aminoethylphosphonate pyruvate transaminase (EC 2.6.1.37), encoded by SNSL317_RS20120.

Atrazine degradation
- Biuret + Water <-> Allophanate + Ammonium in the cytosol. biuret amidohydrolase, encoded by SNSL317_RS29845 or WP_000114987.1.
- Biuret + Water + proton <-> Carbon dioxide + Ammonium + Urea in the cytosol. Biuret amidohydrolase, encoded by WP_000114987.1 or SNSL317_RS29845.

Transport, extracellular
- Benzamide [extracellular space] <-> Benzamide [periplasm]. Benzamide diffusion extracellular to periplasm, no gene assigned.

Benzoate degradation
- cis-1,2-dihydroxycyclohexa-3,5-diene-1-carboxylate + Nicotinamide adenine dinucleotide -> Catechol + Carbon dioxide + proton + Nicotinamide adenine dinucleotide - reduced in the cytosol. 1,2-dihydrodihydroxybenzoate dehydrogenase (EC 1.3.1.25), encoded by WP_001112175.1.
- 4-Carboxy-2-hydroxymuconate semialdehyde + Water <-> 4-Carboxy-2-oxo-4-pentenoate + Formate + proton in the cytosol. 4-Carboxy-2-hydroxymuconate semialdehyde Hydrolase, encoded by SNSL317_RS23295.

C5-branched dibasic acid metabolism
- (3S)-Citryl-CoA <-> Acetyl-CoA + proton + Oxaloacetate in the cytosol. (3S)-citryl-CoA oxaloacetate-lyase (acetyl-CoA-forming), encoded by SNSL317_RS26410 or WP_000478653.1.

Oxidative phosphorylation
- 2 Ferrocytochrome C + Hydrogen peroxide + 2 proton -> 2 Ferricytochrome c + 2 Water in the cytosol. Cytochrome c peroxidase (EC 1.11.1.5), encoded by WP_000724476.1.
- Water + Diphosphate -> proton + 2 hydrogenphosphate in the cytosol. Inorganic Diphosphatase (EC 3.6.1.1), encoded by (WP_000055079.1 or SNSL317_RS16935) or WP_001231950.1.

Biosynthesis of siderophore group nonribosomal peptides
- Water + Isochorismate -> 2,3-Dihydro-2,3-dihydroxybenzoate + Pyruvate in the cytosol. isochorismatase (EC 3.3.2.1), encoded by SNSL317_RS21075 or WP_001007166.1.
- 2,3-Dihydro-2,3-dihydroxybenzoate + Nicotinamide adenine dinucleotide <-> 2,3-Dihydroxybenzoate + proton + Nicotinamide adenine dinucleotide - reduced in the cytosol. 2,3-dihydro-2,3-dihydroxybenzoate dehydrogenase (EC 1.3.1.28), encoded by SNSL317_RS21080.

Nicotine degradation
- 2,6-Dihydroxypseudooxynicotine + Water <-> 2,6-Dihydroxypyridine + 4-Methylaminobutyrate + proton in the cytosol. 2,6-dihydroxypseudooxynicotine hydrolase, encoded by SNSL317_RS23295.
- 2,3-Dimethylmalate <-> Propionate + Pyruvate in the cytosol. 2,3-Dimethylmalate pyruvate-lyase, encoded by WP_000640013.1.

tRNA Charging
- L-Glutamyl-tRNA(Glu) + proton + Nicotinamide adenine dinucleotide phosphate - reduced -> L-Glutamate 1-semialdehyde + Nicotinamide adenine dinucleotide phosphate + tRNA (Glu) in the cytosol. glutamyl-tRNA reductase (EC 1.2.1.70), encoded by SNSL317_RS09260 or WP_000173208.1.
- ATP + L-glutamate + tRNA (Glu) -> AMP + L-Glutamyl-tRNA(Glu) + Diphosphate in the cytosol. Glutamyl-tRNA synthetase (EC 6.1.1.17), encoded by SNSL317_RS21455.

Inorganic ion metabolism
- Mercury + Nicotinamide adenine dinucleotide phosphate <-> proton + Hg2+ + Nicotinamide adenine dinucleotide phosphate - reduced in the cytosol. Hg:NADP+ oxidoreductase, encoded by SNSL317_RS23175.

Xylene degradation
- 2-Hydroxy-6-oxo-7-methylocta-2,4-dienoate + Water <-> proton + Isobutyrate, 2-Methylpropanoate + 2-Oxopent-4-enoate in the cytosol. 2-Hydroxy-6-oxo-7-methylocta-2,4-dienoate acylhydrolase, encoded by SNSL317_RS23295.
- Acetate + proton + 2-Oxopent-4-enoate <-> 2-Hydroxy-6-oxo-hept-2,4-dienoate + Water in the cytosol. 2-hydroxymuconic semi-aldehyde (m-xylene), encoded by SNSL317_RS23295.

Arachidonic acid metabolism
- 5(S)-HPETE(1-) + 2 Reduced glutathione -> 5(S)-HETE + Oxidized glutathione + Water in the cytosol. Glutathione Peroxidase (EC 1.11.1.9), encoded by WP_001181565.1 or SNSL317_RS11335.

Histone phosphorylation
- Protein serine <-> [Protein]-D-serine in the cytosol. [Protein]-L-serine epimerase, encoded by WP_000201804.1 or SNSL317_RS07355.
- ATP + Protein histidine -> ADP + proton + Protein N-pros-phosphohistidine in the cytosol. ATP:protein-L-histidine N(pi)-phosphotransferase, encoded by SNSL317_RS21845 or WP_000120657.1 or WP_000095689.1 or SNSL317_RS12470.

Limonene and pinene degradation
- cis-2-Methyl-5-isopropylhexa-2,5-dienal + Water + Nicotinamide adenine dinucleotide <-> cis-2-Methyl-5-isopropylhexa-2,5-dienoic acid + 2 proton + Nicotinamide adenine dinucleotide - reduced in the cytosol. cis-2-Methyl-5-isopropylhexa-2,5-dienal dehydrogenase, encoded by SNSL317_RS18845 or WP_000799940.1 or WP_001289138.1.
- Water + Nicotinamide adenine dinucleotide + trans-2-Methyl-5-isopropylhexa-2,5-dienal <-> 2 proton + Nicotinamide adenine dinucleotide - reduced + trans-2-Methyl-5-isopropylhexa-2,5-dienoic acid in the cytosol. trans-2-Methyl-5-isopropylhexa-2,5-dienal dehydrogenase, encoded by WP_001289138.1 or WP_000799940.1 or SNSL317_RS18845.

Alkaloid synthesis
- N-methylputrescinium(2+) + O2 -> 1-methylpyrrolinium + Hydrogen peroxide + Ammonium in the cytosol. N-Methylputrescine:Oxygen Oxidoreductase (Deaminating) (EC 1.4.3.6), encoded by WP_001094307.1.

Naphthalene degradation
- 2-Methylnaphthalene + Fumarate -> Naphthyl-2-methyl-succinic acid in the cytosol. Spore photoproduct lyase (EC 4.1.99.-), encoded by WP_001076978.1.
- Naphthyl-2-methyl-succinic acid + Succinyl-CoA <-> Naphthyl-2-methyl-succinyl-CoA + Succinate in the cytosol. Acetyl-CoA:acetoacetyl-CoA transferase, alpha subunit (EC 2.8.3.8) (EC 2.8.3.-), encoded by SNSL317_RS11255 and SNSL317_RS11255.

D-Arginine and D-ornithine metabolism
- Ornithine <-> D-ornithinium(1+) in the cytosol. Ornithine racemase, encoded by SNSL317_RS21595 or SNSL317_RS28070.

Oxalate metabolism
- ATP + Coenzyme A + proton + oxalate(2-) <-> AMP + oxalyl-CoA + Diphosphate in the cytosol. Oxalate:CoA ligase (AMP-forming) (EC 6.2.1.8), encoded by WP_000153649.1 or SNSL317_RS23265.

Cyanoamino acid metabolism
- (Z)-Phenylacetaldehyde oxime <-> Benzyl cyanide + Water in the cytosol. (Z)-phenylacetaldehyde-oxime hydro-lyase, encoded by SNSL317_RS25645 or WP_000197898.1 or SNSL317_RS09140.

Aminophosphonate metabolism
- Water + Phosphonoacetaldehyde -> Acetaldehyde + hydrogenphosphate in the cytosol. phosphonoacetaldehyde hydrolase (EC 3.11.1.1), encoded by SNSL317_RS20125 or WP_001532879.1.

CoA catabolism
- Water + pantetheine -> cysteaminium + (R)-Pantothenate in the cytosol. (R)-Pantetheine Amidohydrolase (EC 3.5.1.92), encoded by SNSL317_RS11490 or WP_000368462.1.
- N-[(R)-pantothenoyl]-L-cysteinate + ATP <-> N-((R)-4-Phosphopantothenoyl)-L-cysteine + ADP + proton in the cytosol. ATP:Pantothenate 4-Phosphotransferase (EC 2.7.1.33), encoded by SNSL317_RS30165.

Lipoate metabolism
- ATP + Lipoate <-> lipoyl-AMP(1-) + Diphosphate in the cytosol. RE1944 (EC 2.3.1.65), encoded by SNSL317_RS16250 or SNSL317_RS16245.

Phosphatidylinositol phosphate metabolism
- Water + 1-phosphatidyl-1D-myo-inositol 3-phosphate(3-) <-> 1-phosphatidyl-1D-myo-inositol(1-) + hydrogenphosphate in the cytosol. RE3270C, encoded by WP_000106856.1.

Carbon fixation in photosynthetic organisms
- Water + Sedoheptulose 1,7-bisphosphate -> hydrogenphosphate + Sedoheptulose 7-phosphate in the cytosol. Sedoheptulose 1,7-bisphosphate 1-phosphohydrolase, encoded by SNSL317_RS23075.

Isoquinoline alkaloid biosynthesis
- S-Adenosyl-L-methionine + Phospholipid olefinic fatty acid <-> S-Adenosyl-L-homocysteine + proton + Phospholipid methylene fatty acid in the cytosol. S-Adenosyl-L-methionine:unsaturated-phospholipid methyltransferase, encoded by SNSL317_RS28130.

Bile acid synthesis
- Nicotinamide adenine dinucleotide + 5beta-cholestane-3alpha,7alpha,26-triol <-> proton + Nicotinamide adenine dinucleotide - reduced + 3alpha,7alpha-dihydroxy-5beta-cholestan-26-al in the cytosol. Alcohol Dehydrogenase Bile Acid Biosynthesis, encoded by SNSL317_RS09395 or SNSL317_RS16685 or WP_000864928.1 or SNSL317_RS23670 or WP_000152557.1 or SNSL317_RS10275.